Transport reactions in Homo sapiens (part 9 of 19)
Subsystem of Generic genome-scale metabolic model of Homo sapiens (saracardoso/Metabolic_Models), a genome-scale metabolic model of Homo sapiens. It holds 4197 reactions and 608 genes.

- 25(R)DHCA-CoA [cytosol] ⇌ 25(R)DHCA-CoA [peroxisome]. HMR 1701, no gene assigned. PMID 12543708.
- 25(R)DHCA-CoA [endoplasmic reticulum] + 2 ATP [endoplasmic reticulum] + 2 H2O [endoplasmic reticulum] → 25(R)DHCA-CoA [peroxisome] + 2 ADP [endoplasmic reticulum] + 2 H+ [endoplasmic reticulum] + 2 Pi [endoplasmic reticulum]. HMR_1702, no gene assigned. PMID 12543708, 17034878.
- chenodeoxycholoyl-CoA [cytosol] ⇌ chenodeoxycholoyl-CoA [peroxisome]. HMR_1717, no gene assigned. PMID 10884298, 6469982.
- chenodeoxycholoyl-CoA [cytosol] ⇌ chenodeoxycholoyl-CoA [endoplasmic reticulum]. HMR_1725, no gene assigned. PMID 10884298, 6469982.
- 5beta-cholestan-3alpha,7alpha,12alpha,24(S)-tetrol [cytosol] → 5beta-cholestan-3alpha,7alpha,12alpha,24(S)-tetrol [mitochondria]. HMR 1744, no gene assigned. PMID 12543708.
- 5beta-cholestan-3alpha,7alpha,24(S)-triol [cytosol] → 5beta-cholestan-3alpha,7alpha,24(S)-triol [mitochondria]. HMR 1745, no gene assigned. PMID 12543708.
- tetraHCA [mitochondria] → tetraHCA [cytosol]. HMR 1752, no gene assigned. PMID 12543708.
- 3,7,24THCA [mitochondria] → 3,7,24THCA [cytosol]. HMR 1753, no gene assigned. PMID 12543708.
- 25(R)TetraHCA-CoA [cytosol] → 25(R)TetraHCA-CoA [peroxisome]. HMR 1758, no gene assigned. PMID 12543708.
- 3,7,24THCA-CoA [cytosol] → 3,7,24THCA-CoA [peroxisome]. HMR 1759, no gene assigned. PMID 12543708.
- 27-hydroxycholesterol [cytosol] ⇌ 27-hydroxycholesterol [mitochondria]. HMR 1764, no gene assigned.
- 5beta-cholestane-3alpha,7alpha,12alpha,26-tetrol [cytosol] ⇌ 5beta-cholestane-3alpha,7alpha,12alpha,26-tetrol [mitochondria]. HMR_1772, no gene assigned. PMID 12543708.
- 5beta-cholestane-3alpha,7alpha,26-triol [cytosol] → 5beta-cholestane-3alpha,7alpha,26-triol [mitochondria]. HMR_1774, no gene assigned. PMID 12543708.
- chenodiol [cytosol] ⇌ chenodiol [endoplasmic reticulum]. HMR_1854, no gene assigned. PMID 15975683.
- 2 ATP [peroxisome] + 2 H2O [peroxisome] + taurocholate [peroxisome] → 2 ADP [peroxisome] + 2 H+ [peroxisome] + 2 Pi [peroxisome] + taurocholate [extracellular]. HMR_1857, no gene assigned. PMID 12663868, 14716480, 15209530, 15297262, 1599411, 17416343, 9068608.
- Na+ [extracellular] + taurocholate [extracellular] → Na+ [cytosol] + taurocholate [cytosol]. HMR_1855, encoded by SLC10A1. PMID 6469982.
- ATP [cytosol] + H2O [cytosol] + taurocholate [extracellular] → ADP [cytosol] + H+ [cytosol] + Pi [cytosol] + taurocholate [cytosol]. Bile Acid Transport by ABCa8, encoded by ABCA8.
- 2 ATP [peroxisome] + 2 H2O [peroxisome] + taurochenodeoxycholate [peroxisome] → 2 ADP [peroxisome] + 2 H+ [peroxisome] + 2 Pi [peroxisome] + taurochenodeoxycholate [extracellular]. HMR_1861, no gene assigned. PMID 15297262, 17416343.
- taurochenodeoxycholate [extracellular] ⇌ taurochenodeoxycholate [cytosol]. Bile Acid Intracellular Transport (EC 4.2.1.17), no gene assigned.
- taurochenodeoxycholate [peroxisome] ⇌ taurochenodeoxycholate [cytosol]. Bile Acid Intracellular Transport, no gene assigned.
- NADH [mitochondria] + NADP+ [mitochondria] + H+ [inner mitochondria] → H+ [mitochondria] + NAD+ [mitochondria] + NADPH [mitochondria]. HMR_4271 (EC 1.6.1.1, 1.6.1.2), encoded by NNT. PMID 10216162, 12223207.
- H+ [cytosol] + quinidine [extracellular] → H+ [extracellular] + quinidine [cytosol]. HMR_9585, encoded by SLC67A1.
- Mg2+ [extracellular] → Mg2+ [cytosol]. HMR_9586, encoded by SLC41A1 or SLC41A2.
- Cu2+ [extracellular] → Cu2+ [cytosol]. HMR_9587, encoded by SLC31A1.
- 1-acylglycerol-chylomicron pool [extracellular] → 1-acylglycerol-chylomicron pool [cytosol]. HMR_0004, no gene assigned.
- NEFA blood pool in → 0.0048 (10Z)-heptadecenoic acid + 0.0016 (11Z,14Z)-eicosadienoic acid + 0.0016 (11Z,14Z,17Z)-eicosatrienoic acid + 0.0001 (13Z)-eicosenoic acid + 0.0001 (13Z)-octadecenoic acid + 0.0001 (13Z,16Z)-docosadienoic acid + 0.0001 (4Z,7Z,10Z,13Z,16Z)-DPA + 0.0001 (6Z,9Z)-octadecadienoic acid + 0.0001 (6Z,9Z,12Z,15Z,18Z)-TPA + 0.0001 (6Z,9Z,12Z,15Z,18Z,21Z)-THA + 0.0001 (7Z)-octadecenoic acid + 0.0001 (7Z)-tetradecenoic acid + 0.0001 (9E)-tetradecenoic acid + 0.0001 (9Z,12Z,15Z,18Z)-TTA + 0.0001 (9Z,12Z,15Z,18Z,21Z)-TPA + 0.0001 10,13,16,19-docosatetraenoic acid + 0.0001 10,13,16-docosatriynoic acid + 0.0001 12,15,18,21-tetracosatetraenoic acid + 0.0001 13,16,19-docosatrienoic acid + 0.0001 7-palmitoleic acid + 0.0001 8,11-eicosadienoic acid + 0.0001 9-eicosenoic acid + 0.0001 9-heptadecylenic acid + 0.0017 adrenic acid + 0.0137 arachidonate + 0.0007 behenic acid + 0.0005 cerotic acid + 0.0001 cis-cetoleic acid + 0.0002 cis-erucic acid + 0.0001 cis-gondoic acid + 0.0001 cis-vaccenic acid + 0.0046 DHA + 0.0025 dihomo-gamma-linolenate + 0.0019 DPA + 0.0011 eicosanoate + 0.0001 elaidate + 0.002 EPA + 0.0048 gamma-linolenate + 0.0001 henicosanoic acid + 0.0034 lauric acid + 0.0012 lignocerate + 0.071 linoleate + 0.0005 linolenate + 0.0056 margaric acid + 0.0005 mead acid + 0.0283 myristic acid + 0.0003 nervonic acid + 0.0001 nonadecylic acid + 0.3746 oleate + 0.0001 omega-3-arachidonic acid + 0.2949 palmitate + 0.0686 palmitolate + 0.003 pentadecylic acid + 0.0001 physeteric acid + 0.1031 stearate + 0.0001 stearidonic acid + 0.0002 tricosanoic acid + 0.0001 tridecylic acid + 0.0001 ximenic acid in the extracellular. HMR 0015, no gene assigned.
- (10Z)-heptadecenoic acid [extracellular] → (10Z)-heptadecenoic acid [cytosol]. HMR 0240, encoded by SLC27A6 or FABP3 or SLC27A1 or CD36 or SLC27A3 or FABP2 or FABP1 or FABP7 or FABP5 or SLC27A4 or FABP6 or FABP4 or FABP12 or FABP9.
- (10Z)-heptadecenoic acid [cytosol] + ATP [cytosol] + H2O [cytosol] → (10Z)-heptadecenoic acid [extracellular] + ADP [cytosol] + H+ [cytosol] + Pi [cytosol]. HMR 0243, encoded by ABCA1.
- (11Z,14Z)-eicosadienoic acid [extracellular] → (11Z,14Z)-eicosadienoic acid [cytosol]. HMR 0428, encoded by SLC27A6 or FABP3 or SLC27A1 or CD36 or SLC27A3 or FABP2 or FABP1 or FABP7 or FABP5 or SLC27A4 or FABP6 or FABP4 or FABP12 or FABP9.
- (11Z,14Z)-eicosadienoic acid [cytosol] + ATP [cytosol] + H2O [cytosol] → (11Z,14Z)-eicosadienoic acid [extracellular] + ADP [cytosol] + H+ [cytosol] + Pi [cytosol]. HMR 0431, encoded by ABCA1.
- (11Z,14Z,17Z)-eicosatrienoic acid [extracellular] → (11Z,14Z,17Z)-eicosatrienoic acid [cytosol]. HMR 0380, encoded by SLC27A6 or FABP3 or SLC27A1 or CD36 or SLC27A3 or FABP2 or FABP1 or FABP7 or FABP5 or SLC27A4 or FABP6 or FABP4 or FABP12 or FABP9.
- (11Z,14Z,17Z)-eicosatrienoic acid [cytosol] + ATP [cytosol] + H2O [cytosol] → (11Z,14Z,17Z)-eicosatrienoic acid [extracellular] + ADP [cytosol] + H+ [cytosol] + Pi [cytosol]. HMR 0383, encoded by ABCA1.
- (13Z)-eicosenoic acid [extracellular] → (13Z)-eicosenoic acid [cytosol]. HMR 0288, encoded by SLC27A6 or FABP3 or SLC27A1 or CD36 or SLC27A3 or FABP2 or FABP1 or FABP7 or FABP5 or SLC27A4 or FABP6 or FABP4 or FABP12 or FABP9.
- (13Z)-eicosenoic acid [cytosol] + ATP [cytosol] + H2O [cytosol] → (13Z)-eicosenoic acid [extracellular] + ADP [cytosol] + H+ [cytosol] + Pi [cytosol]. HMR 0291, encoded by ABCA1.
- (13Z)-octadecenoic acid [extracellular] → (13Z)-octadecenoic acid [cytosol]. HMR 0254, encoded by SLC27A6 or FABP3 or SLC27A1 or CD36 or SLC27A3 or FABP2 or FABP1 or FABP7 or FABP5 or SLC27A4 or FABP6 or FABP4 or FABP12 or FABP9.
- (13Z)-octadecenoic acid [cytosol] + ATP [cytosol] + H2O [cytosol] → (13Z)-octadecenoic acid [extracellular] + ADP [cytosol] + H+ [cytosol] + Pi [cytosol]. HMR 0257, encoded by ABCA1.
- (13Z,16Z)-docosadienoic acid [extracellular] → (13Z,16Z)-docosadienoic acid [cytosol]. HMR 0432, encoded by SLC27A6 or FABP3 or SLC27A1 or CD36 or SLC27A3 or FABP2 or FABP1 or FABP7 or FABP5 or SLC27A4 or FABP6 or FABP4 or FABP12 or FABP9.
- (13Z,16Z)-docosadienoic acid [cytosol] + ATP [cytosol] + H2O [cytosol] → (13Z,16Z)-docosadienoic acid [extracellular] + ADP [cytosol] + H+ [cytosol] + Pi [cytosol]. HMR 0435, encoded by ABCA1.
- (4Z,7Z,10Z,13Z,16Z)-DPA [extracellular] → (4Z,7Z,10Z,13Z,16Z)-DPA [cytosol]. HMR_0424, encoded by SLC27A6 or FABP3 or SLC27A1 or CD36 or SLC27A3 or FABP2 or FABP1 or FABP7 or FABP5 or SLC27A4 or FABP6 or FABP4 or FABP12 or FABP9.
- (4Z,7Z,10Z,13Z,16Z)-DPA [cytosol] + ATP [cytosol] + H2O [cytosol] → (4Z,7Z,10Z,13Z,16Z)-DPA [extracellular] + ADP [cytosol] + H+ [cytosol] + Pi [cytosol]. HMR 0427, encoded by ABCA1.
- (6Z,9Z)-octadecadienoic acid [extracellular] → (6Z,9Z)-octadecadienoic acid [cytosol]. HMR_0274, encoded by SLC27A6 or FABP3 or SLC27A1 or CD36 or SLC27A3 or FABP2 or FABP1 or FABP7 or FABP5 or SLC27A4 or FABP6 or FABP4 or FABP12 or FABP9.
- (6Z,9Z)-octadecadienoic acid [cytosol] + ATP [cytosol] + H2O [cytosol] → (6Z,9Z)-octadecadienoic acid [extracellular] + ADP [cytosol] + H+ [cytosol] + Pi [cytosol]. HMR 0277, encoded by ABCA1.
- (6Z,9Z,12Z,15Z,18Z)-TPA [extracellular] → (6Z,9Z,12Z,15Z,18Z)-TPA [cytosol]. HMR_0420, encoded by SLC27A6 or FABP3 or SLC27A1 or CD36 or SLC27A3 or FABP2 or FABP1 or FABP7 or FABP5 or SLC27A4 or FABP6 or FABP4 or FABP12 or FABP9.
- (6Z,9Z,12Z,15Z,18Z)-TPA [cytosol] + ATP [cytosol] + H2O [cytosol] → (6Z,9Z,12Z,15Z,18Z)-TPA [extracellular] + ADP [cytosol] + H+ [cytosol] + Pi [cytosol]. HMR 0423, encoded by ABCA1.
- (6Z,9Z,12Z,15Z,18Z,21Z)-THA [extracellular] → (6Z,9Z,12Z,15Z,18Z,21Z)-THA [cytosol]. HMR_0372, encoded by SLC27A6 or FABP3 or SLC27A1 or CD36 or SLC27A3 or FABP2 or FABP1 or FABP7 or FABP5 or SLC27A4 or FABP6 or FABP4 or FABP12 or FABP9.
- (6Z,9Z,12Z,15Z,18Z,21Z)-THA [cytosol] + ATP [cytosol] + H2O [cytosol] → (6Z,9Z,12Z,15Z,18Z,21Z)-THA [extracellular] + ADP [cytosol] + H+ [cytosol] + Pi [cytosol]. HMR 0375, encoded by ABCA1.
- (7Z)-octadecenoic acid [extracellular] → (7Z)-octadecenoic acid [cytosol]. HMR 0270, encoded by SLC27A6 or FABP3 or SLC27A1 or CD36 or SLC27A3 or FABP2 or FABP1 or FABP7 or FABP5 or SLC27A4 or FABP6 or FABP4 or FABP12 or FABP9.
- (7Z)-octadecenoic acid [cytosol] + ATP [cytosol] + H2O [cytosol] → (7Z)-octadecenoic acid [extracellular] + ADP [cytosol] + H+ [cytosol] + Pi [cytosol]. HMR 0273, encoded by ABCA1.
- (7Z)-tetradecenoic acid [extracellular] → (7Z)-tetradecenoic acid [cytosol]. HMR 0203, encoded by SLC27A6 or FABP3 or SLC27A1 or CD36 or SLC27A3 or FABP2 or FABP1 or FABP7 or FABP5 or SLC27A4 or FABP6 or FABP4 or FABP12 or FABP9.
- (7Z)-tetradecenoic acid [cytosol] + ATP [cytosol] + H2O [cytosol] → (7Z)-tetradecenoic acid [extracellular] + ADP [cytosol] + H+ [cytosol] + Pi [cytosol]. HMR 0207, encoded by ABCA1.
- (9E)-tetradecenoic acid [extracellular] → (9E)-tetradecenoic acid [cytosol]. HMR_0199, encoded by SLC27A6 or FABP3 or SLC27A1 or CD36 or SLC27A3 or FABP2 or FABP1 or FABP7 or FABP5 or SLC27A4 or FABP6 or FABP4 or FABP12 or FABP9.
- (9E)-tetradecenoic acid [cytosol] + ATP [cytosol] + H2O [cytosol] → (9E)-tetradecenoic acid [extracellular] + ADP [cytosol] + H+ [cytosol] + Pi [cytosol]. HMR_0202, encoded by ABCA1.
- (9Z,12Z,15Z,18Z)-TTA [extracellular] → (9Z,12Z,15Z,18Z)-TTA [cytosol]. HMR_0416, encoded by SLC27A6 or FABP3 or SLC27A1 or CD36 or SLC27A3 or FABP2 or FABP1 or FABP7 or FABP5 or SLC27A4 or FABP6 or FABP4 or FABP12 or FABP9.
- (9Z,12Z,15Z,18Z)-TTA [cytosol] + ATP [cytosol] + H2O [cytosol] → (9Z,12Z,15Z,18Z)-TTA [extracellular] + ADP [cytosol] + H+ [cytosol] + Pi [cytosol]. HMR 0419, encoded by ABCA1.
- (9Z,12Z,15Z,18Z,21Z)-TPA [extracellular] → (9Z,12Z,15Z,18Z,21Z)-TPA [cytosol]. HMR_0368, encoded by SLC27A6 or FABP3 or SLC27A1 or CD36 or SLC27A3 or FABP2 or FABP1 or FABP7 or FABP5 or SLC27A4 or FABP6 or FABP4 or FABP12 or FABP9.
- (9Z,12Z,15Z,18Z,21Z)-TPA [cytosol] + ATP [cytosol] + H2O [cytosol] → (9Z,12Z,15Z,18Z,21Z)-TPA [extracellular] + ADP [cytosol] + H+ [cytosol] + Pi [cytosol]. HMR 0371, encoded by ABCA1.
- 10,13,16,19-docosatetraenoic acid [extracellular] → 10,13,16,19-docosatetraenoic acid [cytosol]. HMR 0388, encoded by SLC27A6 or FABP3 or SLC27A1 or CD36 or SLC27A3 or FABP2 or FABP1 or FABP7 or FABP5 or SLC27A4 or FABP6 or FABP4 or FABP12 or FABP9.
- 10,13,16,19-docosatetraenoic acid [cytosol] + ATP [cytosol] + H2O [cytosol] → 10,13,16,19-docosatetraenoic acid [extracellular] + ADP [cytosol] + H+ [cytosol] + Pi [cytosol]. HMR 0391, encoded by ABCA1.
- 10,13,16-docosatriynoic acid [extracellular] → 10,13,16-docosatriynoic acid [cytosol]. HMR 0436, encoded by SLC27A6 or FABP3 or SLC27A1 or CD36 or SLC27A3 or FABP2 or FABP1 or FABP7 or FABP5 or SLC27A4 or FABP6 or FABP4 or FABP12 or FABP9.
- 10,13,16-docosatriynoic acid [cytosol] + ATP [cytosol] + H2O [cytosol] → 10,13,16-docosatriynoic acid [extracellular] + ADP [cytosol] + H+ [cytosol] + Pi [cytosol]. HMR 0439, encoded by ABCA1.
- 12,15,18,21-tetracosatetraenoic acid [extracellular] → 12,15,18,21-tetracosatetraenoic acid [cytosol]. HMR 0392, encoded by SLC27A6 or FABP3 or SLC27A1 or CD36 or SLC27A3 or FABP2 or FABP1 or FABP7 or FABP5 or SLC27A4 or FABP6 or FABP4 or FABP12 or FABP9.
- 12,15,18,21-tetracosatetraenoic acid [cytosol] + ATP [cytosol] + H2O [cytosol] → 12,15,18,21-tetracosatetraenoic acid [extracellular] + ADP [cytosol] + H+ [cytosol] + Pi [cytosol]. HMR 0395, encoded by ABCA1.
- 13,16,19-docosatrienoic acid [extracellular] → 13,16,19-docosatrienoic acid [cytosol]. HMR 0384, encoded by SLC27A6 or FABP3 or SLC27A1 or CD36 or SLC27A3 or FABP2 or FABP1 or FABP7 or FABP5 or SLC27A4 or FABP6 or FABP4 or FABP12 or FABP9.
- 13,16,19-docosatrienoic acid [cytosol] + ATP [cytosol] + H2O [cytosol] → 13,16,19-docosatrienoic acid [extracellular] + ADP [cytosol] + H+ [cytosol] + Pi [cytosol]. HMR 0387, encoded by ABCA1.
- 7-palmitoleic acid [extracellular] → 7-palmitoleic acid [cytosol]. HMR 0232, encoded by SLC27A6 or FABP3 or SLC27A1 or CD36 or SLC27A3 or FABP2 or FABP1 or FABP7 or FABP5 or SLC27A4 or FABP6 or FABP4 or FABP12 or FABP9.
- 7-palmitoleic acid [cytosol] + ATP [cytosol] + H2O [cytosol] → 7-palmitoleic acid [extracellular] + ADP [cytosol] + H+ [cytosol] + Pi [cytosol]. HMR 0235, encoded by ABCA1.
- 8,11-eicosadienoic acid [extracellular] → 8,11-eicosadienoic acid [cytosol]. HMR 0300, encoded by SLC27A6 or FABP3 or SLC27A1 or CD36 or SLC27A3 or FABP2 or FABP1 or FABP7 or FABP5 or SLC27A4 or FABP6 or FABP4 or FABP12 or FABP9.
- 8,11-eicosadienoic acid [cytosol] + ATP [cytosol] + H2O [cytosol] → 8,11-eicosadienoic acid [extracellular] + ADP [cytosol] + H+ [cytosol] + Pi [cytosol]. HMR 0303, encoded by ABCA1.
- 9-eicosenoic acid [extracellular] → 9-eicosenoic acid [cytosol]. HMR 0296, encoded by SLC27A6 or FABP3 or SLC27A1 or CD36 or SLC27A3 or FABP2 or FABP1 or FABP7 or FABP5 or SLC27A4 or FABP6 or FABP4 or FABP12 or FABP9.
- 9-eicosenoic acid [cytosol] + ATP [cytosol] + H2O [cytosol] → 9-eicosenoic acid [extracellular] + ADP [cytosol] + H+ [cytosol] + Pi [cytosol]. HMR 0299, encoded by ABCA1.
- 9-heptadecylenic acid [extracellular] → 9-heptadecylenic acid [cytosol]. HMR 0244, encoded by SLC27A6 or FABP3 or SLC27A1 or CD36 or SLC27A3 or FABP2 or FABP1 or FABP7 or FABP5 or SLC27A4 or FABP6 or FABP4 or FABP12 or FABP9.
- 9-heptadecylenic acid [cytosol] + ATP [cytosol] + H2O [cytosol] → 9-heptadecylenic acid [extracellular] + ADP [cytosol] + H+ [cytosol] + Pi [cytosol]. HMR 0247, encoded by ABCA1.
- adrenic acid [extracellular] → adrenic acid [cytosol]. HMR_0412, encoded by SLC27A6 or FABP3 or SLC27A1 or CD36 or SLC27A3 or FABP2 or FABP1 or FABP7 or FABP5 or SLC27A4 or FABP6 or FABP4 or FABP12 or FABP9.
- adrenic acid [cytosol] + ATP [cytosol] + H2O [cytosol] → ADP [cytosol] + adrenic acid [extracellular] + H+ [cytosol] + Pi [cytosol]. HMR 0415, encoded by ABCA1.
- adrenic acid [extracellular] + Na+ [extracellular] → adrenic acid [cytosol] + Na+ [cytosol]. HMR_8944 (EC 6.2.1.-), encoded by SLC27A6 or SLC27A1 or SLC27A3 or SLC27A4.
- behenic acid [extracellular] → behenic acid [cytosol]. HMR_0312, encoded by SLC27A6 or FABP3 or SLC27A1 or CD36 or SLC27A3 or FABP2 or FABP1 or FABP7 or FABP5 or SLC27A4 or FABP6 or FABP4 or FABP12 or FABP9.
- ATP [cytosol] + behenic acid [cytosol] + H2O [cytosol] → ADP [cytosol] + behenic acid [extracellular] + H+ [cytosol] + Pi [cytosol]. HMR 0317, encoded by ABCA1.
- cerotic acid [extracellular] → cerotic acid [cytosol]. HMR_0340, encoded by SLC27A6 or FABP3 or SLC27A1 or CD36 or SLC27A3 or FABP2 or FABP1 or FABP7 or FABP5 or SLC27A4 or FABP6 or FABP4 or FABP12 or FABP9.
- ATP [cytosol] + cerotic acid [cytosol] + H2O [cytosol] → ADP [cytosol] + cerotic acid [extracellular] + H+ [cytosol] + Pi [cytosol]. HMR 0343, encoded by ABCA1.
- cis-cetoleic acid [extracellular] → cis-cetoleic acid [cytosol]. HMR 0322, encoded by SLC27A6 or FABP3 or SLC27A1 or CD36 or SLC27A3 or FABP2 or FABP1 or FABP7 or FABP5 or SLC27A4 or FABP6 or FABP4 or FABP12 or FABP9.
- ATP [cytosol] + cis-cetoleic acid [cytosol] + H2O [cytosol] → ADP [cytosol] + cis-cetoleic acid [extracellular] + H+ [cytosol] + Pi [cytosol]. HMR 0325, encoded by ABCA1.
- cis-erucic acid [extracellular] → cis-erucic acid [cytosol]. HMR_0318, encoded by SLC27A6 or FABP3 or SLC27A1 or CD36 or SLC27A3 or FABP2 or FABP1 or FABP7 or FABP5 or SLC27A4 or FABP6 or FABP4 or FABP12 or FABP9.
- ATP [cytosol] + cis-erucic acid [cytosol] + H2O [cytosol] → ADP [cytosol] + cis-erucic acid [extracellular] + H+ [cytosol] + Pi [cytosol]. HMR 0321, encoded by ABCA1.
- cis-gondoic acid [extracellular] → cis-gondoic acid [cytosol]. HMR 0292, encoded by SLC27A6 or FABP3 or SLC27A1 or CD36 or SLC27A3 or FABP2 or FABP1 or FABP7 or FABP5 or SLC27A4 or FABP6 or FABP4 or FABP12 or FABP9.
- ATP [cytosol] + cis-gondoic acid [cytosol] + H2O [cytosol] → ADP [cytosol] + cis-gondoic acid [extracellular] + H+ [cytosol] + Pi [cytosol]. HMR_0295, encoded by ABCA1.
- ATP [cytosol] + cis-gondoic acid [extracellular] + H2O [cytosol] → ADP [cytosol] + cis-gondoic acid [cytosol] + H+ [cytosol] + Pi [cytosol]. Transport of 11-Cis-Eicosenoate, Active, encoded by SLC27A5 or SLC27A6 or SLC27A1 or SLC27A2 or SLC27A3 or SLC27A4. PMID 16868315, 17901542, 17495600.
- cis-vaccenic acid [extracellular] → cis-vaccenic acid [cytosol]. HMR_0258, encoded by SLC27A6 or FABP3 or SLC27A1 or CD36 or SLC27A3 or FABP2 or FABP1 or FABP7 or FABP5 or SLC27A4 or FABP6 or FABP4 or FABP12 or FABP9.
- ATP [cytosol] + cis-vaccenic acid [cytosol] + H2O [cytosol] → ADP [cytosol] + cis-vaccenic acid [extracellular] + H+ [cytosol] + Pi [cytosol]. HMR 0261, encoded by ABCA1.
- DHA [extracellular] → DHA [cytosol]. HMR_0376, encoded by SLC27A6 or FABP3 or SLC27A1 or CD36 or SLC27A3 or FABP2 or FABP1 or FABP7 or FABP5 or SLC27A4 or FABP6 or FABP4 or FABP12 or FABP9.
- ATP [cytosol] + DHA [cytosol] + H2O [cytosol] → ADP [cytosol] + DHA [extracellular] + H+ [cytosol] + Pi [cytosol]. HMR_0379, encoded by ABCA1.
- DHA [extracellular] + Na+ [extracellular] → DHA [cytosol] + Na+ [cytosol]. HMR_8945 (EC 6.2.1.-), encoded by SLC27A6 or SLC27A1 or SLC27A3 or SLC27A4.
- DPA [extracellular] → DPA [cytosol]. HMR_0364, encoded by SLC27A6 or FABP3 or SLC27A1 or CD36 or SLC27A3 or FABP2 or FABP1 or FABP7 or FABP5 or SLC27A4 or FABP6 or FABP4 or FABP12 or FABP9.
- ATP [cytosol] + DPA [cytosol] + H2O [cytosol] → ADP [cytosol] + DPA [extracellular] + H+ [cytosol] + Pi [cytosol]. HMR 0367, encoded by ABCA1.
- eicosanoate [extracellular] → eicosanoate [cytosol]. HMR_0282, encoded by SLC27A6 or FABP3 or SLC27A1 or CD36 or SLC27A3 or FABP2 or FABP1 or FABP7 or FABP5 or SLC27A4 or FABP6 or FABP4 or FABP12 or FABP9.
- ATP [cytosol] + eicosanoate [cytosol] + H2O [cytosol] → ADP [cytosol] + eicosanoate [extracellular] + H+ [cytosol] + Pi [cytosol]. HMR 0287, encoded by ABCA1.
- eicosanoate [extracellular] + Na+ [extracellular] → eicosanoate [cytosol] + Na+ [cytosol]. HMR_8942 (EC 6.2.1.-), encoded by SLC27A6 or SLC27A1 or SLC27A3 or SLC27A4.
- ATP [cytosol] + CoA [cytosol] + eicosanoate [extracellular] → AMP [cytosol] + eicosanoyl-CoA [cytosol] + PPi [cytosol]. Uptake of Arachidate, no gene assigned.
- eicosanoyl-CoA [cytosol] ⇌ eicosanoyl-CoA [peroxisome]. Fatty Acid Intracellular Transport, no gene assigned.
- elaidate [extracellular] → elaidate [cytosol]. HMR_0266, encoded by SLC27A6 or FABP3 or SLC27A1 or CD36 or SLC27A3 or FABP2 or FABP1 or FABP7 or FABP5 or SLC27A4 or FABP6 or FABP4 or FABP12 or FABP9. PMID 12856180, 12883891, 11023036, 1554704, 18021224, 4553030, 793184, 8725559, 8781017, 12739169.
- ATP [cytosol] + elaidate [cytosol] + H2O [cytosol] → ADP [cytosol] + elaidate [extracellular] + H+ [cytosol] + Pi [cytosol]. HMR_0269, encoded by ABCA1. PMID 16858612.
- EPA [extracellular] → EPA [cytosol]. HMR_0360, encoded by SLC27A6 or FABP3 or SLC27A1 or CD36 or SLC27A3 or FABP2 or FABP1 or FABP7 or FABP5 or SLC27A4 or FABP6 or FABP4 or FABP12 or FABP9.
- ATP [cytosol] + EPA [cytosol] + H2O [cytosol] → ADP [cytosol] + EPA [extracellular] + H+ [cytosol] + Pi [cytosol]. HMR 0363, encoded by ABCA1.
- EPA [cytosol] ⇌ EPA [peroxisome]. HMR_2575, no gene assigned.
- EPA [cytosol] ⇌ EPA [nucleus]. HMR_2564, no gene assigned.
- EPA + H+ + NADPH + O2 → (18R)-HEPE + H2O + NADP+ in the cytosol. Prostaglandin-Endoperoxide Synthase (EC 1.14.99.1), encoded by PTGS2 or PTGS1.
- (18R)-HEPE [cytosol] + ATP [cytosol] + H2O [cytosol] → ADP [cytosol] + H+ [cytosol] + Pi [cytosol] + (18R)-HEPE [extracellular]. Transport (ATP-Dependent) into Extracellular Space (EC 3.6.3.44), encoded by ABCC1 or ABCC4. PMID 18353444, 23945567.
- EPA [cytosol] ⇌ EPA [endoplasmic reticulum]. HMR 2569, no gene assigned.
- henicosanoic acid [extracellular] → henicosanoic acid [cytosol]. HMR 0308, encoded by SLC27A6 or FABP3 or SLC27A1 or CD36 or SLC27A3 or FABP2 or FABP1 or FABP7 or FABP5 or SLC27A4 or FABP6 or FABP4 or FABP12 or FABP9.
- ATP [cytosol] + H2O [cytosol] + henicosanoic acid [cytosol] → ADP [cytosol] + H+ [cytosol] + henicosanoic acid [extracellular] + Pi [cytosol]. HMR 0311, encoded by ABCA1.
- lauric acid [extracellular] → lauric acid [cytosol]. HMR_0187, encoded by SLC27A6 or FABP3 or SLC27A1 or CD36 or SLC27A3 or FABP2 or FABP1 or FABP7 or FABP5 or SLC27A4 or FABP6 or FABP4 or FABP12 or FABP9. PMID 12856180, 12883891, 11023036, 1554704, 18021224, 4553030, 793184, 8725559, 8781017, 12739169.
- ATP [cytosol] + H2O [cytosol] + lauric acid [cytosol] → ADP [cytosol] + H+ [cytosol] + lauric acid [extracellular] + Pi [cytosol]. HMR_0190, encoded by CA12 or CA2 or CA9 or CA14 or CA6 or CA1 or NAE1 or CA3 or ABCA1 or AP1G1 or CA4 or CA7 or CA5B or CA5A or CA8 or CA13. PMID 16858612.
- lignocerate [extracellular] → lignocerate [cytosol]. HMR_0330, encoded by SLC27A6 or FABP3 or SLC27A1 or CD36 or SLC27A3 or FABP2 or FABP1 or FABP7 or FABP5 or SLC27A4 or FABP6 or FABP4 or FABP12 or FABP9. PMID 12856180, 12883891, 11023036, 1554704, 18021224, 4553030, 793184, 8725559, 8781017, 12739169.
- ATP [cytosol] + H2O [cytosol] + lignocerate [cytosol] → ADP [cytosol] + H+ [cytosol] + lignocerate [extracellular] + Pi [cytosol]. HMR_0335, encoded by ABCA1. PMID 16858612.
- lignocerate [extracellular] + Na+ [extracellular] → lignocerate [cytosol] + Na+ [cytosol]. HMR_8946 (EC 6.2.1.-), encoded by SLC27A6 or SLC27A1 or SLC27A3 or SLC27A4.
- ATP [cytosol] + CoA [cytosol] + lignocerate [extracellular] → AMP [cytosol] + PPi [cytosol] + tetracosanoyl-CoA [cytosol]. Lignocerate Transport by FATP, encoded by SLC27A1 or SLC27A2.
- tetracosanoyl-CoA [cytosol] ⇌ tetracosanoyl-CoA [peroxisome]. HMR_3019, encoded by ABCD1.
- ATP [cytosol] + H2O [cytosol] + tetracosanoyl-CoA [cytosol] → ADP [cytosol] + H+ [cytosol] + Pi [cytosol] + tetracosanoyl-CoA [peroxisome]. Transport of Lignocericyl Coenzyme A from Cytosol to Peroxisome., encoded by ABCD1 and ABCD2. PMID 17039367, 11248239, 18854420.
- linoleate [extracellular] → linoleate [cytosol]. HMR_0396, encoded by SLC27A6 or FABP3 or SLC27A1 or CD36 or SLC27A3 or FABP2 or FABP1 or FABP7 or FABP5 or SLC27A4 or FABP6 or FABP4 or FABP12 or FABP9. PMID 12883891, 12856180, 11023036, 1554704, 18021224, 4553030, 793184, 8725559, 8781017, 12739169.
- ATP [cytosol] + H2O [cytosol] + linoleate [cytosol] → ADP [cytosol] + H+ [cytosol] + linoleate [extracellular] + Pi [cytosol]. HMR_0399, encoded by ABCA1. PMID 16858612.
- ATP [cytosol] + CoA [cytosol] + linoleate [extracellular] → AMP [cytosol] + linoleoyl-CoA [cytosol] + PPi [cytosol]. Uptake of Linoleic Acid, encoded by SLC27A4.
- ATP [cytosol] + H2O [cytosol] + linoleoyl-CoA [cytosol] → ADP [cytosol] + H+ [cytosol] + linoleoyl-CoA [peroxisome] + Pi [cytosol]. HMR_3013, encoded by IDH3G or PDZD4 or ABCD1 or SLC6A8 or PNCK or DUSP9 or SSR4 or SRPK3 or BCAP31 or PLXNB3 or L1CAM. PMID 18619829.
- linoleoyl-CoA [cytosol] ⇌ linoleoyl-CoA [endoplasmic reticulum]. Transport Reaction (EC 2.3.1.15), no gene assigned. PMID 17466261.
- margaric acid [extracellular] → margaric acid [cytosol]. HMR_0236, encoded by SLC27A6 or FABP3 or SLC27A1 or CD36 or SLC27A3 or FABP2 or FABP1 or FABP7 or FABP5 or SLC27A4 or FABP6 or FABP4 or FABP12 or FABP9.
- ATP [cytosol] + H2O [cytosol] + margaric acid [cytosol] → ADP [cytosol] + H+ [cytosol] + margaric acid [extracellular] + Pi [cytosol]. HMR 0239, encoded by ABCA1.
- mead acid [extracellular] → mead acid [cytosol]. HMR 0304, encoded by SLC27A6 or FABP3 or SLC27A1 or CD36 or SLC27A3 or FABP2 or FABP1 or FABP7 or FABP5 or SLC27A4 or FABP6 or FABP4 or FABP12 or FABP9.
- ATP [cytosol] + H2O [cytosol] + mead acid [cytosol] → ADP [cytosol] + H+ [cytosol] + mead acid [extracellular] + Pi [cytosol]. HMR 0307, encoded by ABCA1.
- myristic acid [extracellular] → myristic acid [cytosol]. HMR_0195, encoded by SLC27A6 or FABP3 or SLC27A1 or CD36 or SLC27A3 or FABP2 or FABP1 or FABP7 or FABP5 or SLC27A4 or FABP6 or FABP4 or FABP12 or FABP9. PMID 12856180, 12883891, 11023036, 1554704, 18021224, 4553030, 793184, 8725559, 8781017, 12739169.
- ATP [cytosol] + H2O [cytosol] + myristic acid [cytosol] → ADP [cytosol] + H+ [cytosol] + myristic acid [extracellular] + Pi [cytosol]. HMR_0198, encoded by ABCA1. PMID 16858612.
- ATP [cytosol] + CoA [cytosol] + myristic acid [extracellular] → AMP [cytosol] + myristoyl-CoA [cytosol] + PPi [cytosol]. Uptake of Hexadecanoate, no gene assigned.
- SMCFA-blood-pool → 0.125 butyrate + 0.125 decanoic acid + 0.125 heptylic acid + 0.125 hexanoic acid + 0.125 nonanoic acid + 0.125 octanoic acid + 0.125 undecylic acid + 0.125 valeric acid in the extracellular. HMR 0017, no gene assigned.
- decanoic acid [extracellular] ⇌ decanoic acid [cytosol]. HMR_0179, encoded by SLC27A6 or FABP3 or SLC27A1 or CD36 or SLC27A3 or FABP2 or FABP1 or FABP7 or FABP5 or SLC27A4 or FABP6 or FABP4 or FABP12 or FABP9. PMID 12856180, 12883891, 11023036, 1554704, 18021224, 4553030, 793184, 8725559, 8781017, 12739169.
- ATP [cytosol] + decanoic acid [cytosol] + H2O [cytosol] → ADP [cytosol] + decanoic acid [extracellular] + H+ [cytosol] + Pi [cytosol]. ATP-Binding Cassette (ABC) Tcdb:3.A.1.211.1 (EC 1.3.1.27), encoded by ABCA1. PMID 16858612.
- heptylic acid [extracellular] ⇌ heptylic acid [cytosol]. HMR 0170, encoded by SLC27A6 or FABP3 or SLC27A1 or CD36 or SLC27A3 or FABP2 or FABP1 or FABP7 or FABP5 or SLC27A4 or FABP6 or FABP4 or FABP12 or FABP9.
- hexanoic acid [extracellular] ⇌ hexanoic acid [cytosol]. HMR 0167, encoded by SLC27A6 or FABP3 or SLC27A1 or CD36 or SLC27A3 or FABP2 or FABP1 or FABP7 or FABP5 or SLC27A4 or FABP6 or FABP4 or FABP12 or FABP9.
- nonanoic acid [extracellular] ⇌ nonanoic acid [cytosol]. HMR 0176, encoded by SLC27A6 or FABP3 or SLC27A1 or CD36 or SLC27A3 or FABP2 or FABP1 or FABP7 or FABP5 or SLC27A4 or FABP6 or FABP4 or FABP12 or FABP9.
- octanoic acid [extracellular] ⇌ octanoic acid [cytosol]. HMR_0173, encoded by SLC27A6 or FABP3 or SLC27A1 or CD36 or SLC27A3 or FABP2 or FABP1 or FABP7 or FABP5 or SLC27A4 or FABP6 or FABP4 or FABP12 or FABP9.
- undecylic acid [extracellular] ⇌ undecylic acid [cytosol]. HMR 0183, encoded by SLC27A6 or FABP3 or SLC27A1 or CD36 or SLC27A3 or FABP2 or FABP1 or FABP7 or FABP5 or SLC27A4 or FABP6 or FABP4 or FABP12 or FABP9.
- valeric acid [extracellular] ⇌ valeric acid [cytosol]. HMR 0164, encoded by SLC27A6 or FABP3 or SLC27A1 or CD36 or SLC27A3 or FABP2 or FABP1 or FABP7 or FABP5 or SLC27A4 or FABP6 or FABP4 or FABP12 or FABP9.
- phytanic acid [extracellular] → phytanic acid [cytosol]. HMR_0440, no gene assigned.
- phytanic acid [cytosol] → phytanic acid [peroxisome]. HMR 3478, no gene assigned.
- ATP [cytosol] + bile-PC pool [cytosol] + H2O [cytosol] → ADP [cytosol] + bile-PC pool [extracellular] + H+ [cytosol] + Pi [cytosol]. HMR_0470, encoded by ABCB4. PMID 12663868, 16622704, 17404808.
- glucosylceramide pool [cytosol] ⇌ glucosylceramide pool [extracellular]. HMR 0770, encoded by GLTP.
- ATP [Golgi apparatus] + glucosylceramide pool [extracellular] + H2O [Golgi apparatus] → ADP [Golgi apparatus] + glucosylceramide pool [Golgi apparatus] + H+ [Golgi apparatus] + Pi [Golgi apparatus]. Endocytosis of Glucosylceramide, no gene assigned.
- glucosylceramide pool [cytosol] ⇌ glucosylceramide pool [Golgi apparatus]. HMR_8146, encoded by CERT1.
- glucosylceramide pool [Golgi apparatus] → glucosylceramide pool [extracellular]. Vesicle Transport of Glucosylceramide from Golgi to Extracellular, no gene assigned.
- ATP [lysosome] + glucosylceramide pool [extracellular] + H2O [lysosome] → ADP [lysosome] + glucosylceramide pool [lysosome] + H+ [lysosome] + Pi [lysosome]. Endocytosis of Glucosylceramide, no gene assigned.
- glucosylceramide pool [cytosol] ⇌ glucosylceramide pool [lysosome]. HMR 0769, no gene assigned.
- sphingosine-1-phosphate [cytosol] ⇌ sphingosine-1-phosphate [extracellular]. HMR_0782, no gene assigned.
- D-lactate [extracellular] + H+ [extracellular] → D-lactate [cytosol] + H+ [cytosol]. HMR_3858, encoded by SLC16A8 or SLC16A6 or SLC16A7 or SLC16A3 or SLC16A1 or SLC16A4 or SLC16A5.
- D-lactate [cytosol] + H+ [cytosol] ⇌ D-lactate [mitochondria] + H+ [mitochondria]. HMR_8513, encoded by SLC16A1.
- O2- [cytosol] ⇌ O2- [extracellular]. HMR_3959, no gene assigned.
- ATP + H2O → ADP + H+ + Pi in the cytosol. HMR_3964, no gene assigned.
- pyridoxal [cytosol] ⇌ pyridoxal [extracellular]. HMR_4062, no gene assigned. PMID 14977409, 4469603.
- pyridoxal-phosphate [cytosol] ⇌ pyridoxal-phosphate [extracellular]. HMR_4063, no gene assigned. PMID 14977409.
- xanthurenate [cytosol] ⇌ xanthurenate [extracellular]. HMR_4249, no gene assigned. PMID 18124509, 6027578.
- methylimidazoleacetic acid [cytosol] ⇌ methylimidazoleacetic acid [extracellular]. HMR_4432, no gene assigned.
- adenine [cytosol] ⇌ adenine [extracellular]. HMR_4847, encoded by SLC29A2. PMID 12838422, 168203, 3728675, 8438778, 12006583, 14747464, 16595656, 17187757, 17279066, 6778226, 7479738, 7419607, 1260500.
- NH3 [cytosol] ⇌ NH3 [extracellular]. HMR_4873, encoded by RHAG. PMID 3888072.
- uracil [cytosol] ⇌ uracil [extracellular]. HMR_4882, encoded by SLC29A2. PMID 12838422, 168203, 3728675, 8438778, 12006583, 14747464, 16595656, 17187757, 17279066, 6778226, 7479738, 7419607, 1260500.
- H2O [cytosol] ⇌ H2O [extracellular]. HMR_4885, encoded by AQP6 or SLC5A1 or AQP8 or AQP10 or AQP5 or AQP7 or AQP3 or AQP2 or AQP4 or AQP1 or AQP7B. PMID 3888072, 4684694.
- O2 [cytosol] ⇌ O2 [extracellular]. HMR_4896, no gene assigned.
- 3 Na+ [extracellular] + Pi [extracellular] → 3 Na+ [cytosol] + Pi [cytosol]. HMR_4910, encoded by SLC17A2 or SLC17A3 or SLC17A1 or SLC34A1 or SLC17A4 or SLC34A2. PMID 12750889, 12759754, 12806205, 12811560.
- 3 Na+ [extracellular] + 2 Pi [extracellular] → 3 Na+ [cytosol] + 2 Pi [cytosol]. HMR_4911, encoded by SLC20A1 or SLC20A2.
- 2 Na+ [extracellular] + Pi [extracellular] → 2 Na+ [cytosol] + Pi [cytosol]. HMR_4912, encoded by SLC20A1 or SLC20A2 or SLC34A3.
- CO2 [cytosol] ⇌ CO2 [extracellular]. HMR_4919, no gene assigned. PMID 3888072, 911815.
- 3 Na+ [extracellular] + succinate [extracellular] → 3 Na+ [cytosol] + succinate [cytosol]. HMR_4938, encoded by SLC13A3. PMID 12739168, 12915942.
- 2 Na+ [extracellular] + succinate [extracellular] → 2 Na+ [cytosol] + succinate [cytosol]. HMR_4939, encoded by SLC13A2.
- UTP [cytosol] ⇌ UTP [extracellular]. HMR_4947, no gene assigned. PMID 179827, 9305892.
- acetaldehyde [cytosol] ⇌ acetaldehyde [extracellular]. HMR_4948, no gene assigned.
- urea [cytosol] ⇌ urea [extracellular]. HMR_4949, encoded by AQP9 or SLC14A2 or SLC14A1. PMID 10505683, 10747366, 11546670, 12571750, 12856182, 8514890, 9124577.
- H2O [cytosol] + urea [cytosol] ⇌ H2O [extracellular] + urea [extracellular]. HMR_8861, encoded by SLC14A2 or SLC14A1.
- nicotinamide [cytosol] ⇌ nicotinamide [extracellular]. HMR_4969, no gene assigned. PMID 17928533.
- thymine [cytosol] ⇌ thymine [extracellular]. HMR_4980, encoded by SLC29A2. PMID 12838422, 168203, 3728675, 8438778, 12006583, 14747464, 16595656, 17187757, 17279066, 6778226, 7479738, 7419607, 1260500.
- guanine [cytosol] ⇌ guanine [extracellular]. HMR_4985, encoded by SLC29A2. PMID 12838422, 168203, 3728675, 8438778, 12006583, 14747464, 16595656, 17187757, 17279066, 6778226, 7479738, 7419607, 1260500.
- H2S [cytosol] ⇌ H2S [extracellular]. HMR_4990, no gene assigned.
- pyridoxine [cytosol] ⇌ pyridoxine [extracellular]. HMR_4993, no gene assigned. PMID 14977409.
- spermidine [cytosol] ⇌ spermidine [extracellular]. HMR_4994, encoded by SLC22A1. PMID 1526979.
- glucosamine [extracellular] → glucosamine [cytosol]. HMR_4996, encoded by SLC2A1 or SLC2A2 or SLC2A4. PMID 12750891.
- ethanol [cytosol] ⇌ ethanol [extracellular]. HMR_5000, no gene assigned.
- ribitol [cytosol] ⇌ ribitol [extracellular]. HMR_5002, no gene assigned. PMID 15234337.
- bilirubin [extracellular] + Na+ [extracellular] → bilirubin [cytosol] + Na+ [cytosol]. HMR_5005, encoded by CP. PMID 11023036, 1554704, 18021224, 4553030, 8725559.
- NO [cytosol] ⇌ NO [extracellular]. HMR_5009, no gene assigned.
- pyridoxamine [cytosol] ⇌ pyridoxamine [extracellular]. HMR_5010, no gene assigned. PMID 14977409.
- methylglyoxal [cytosol] ⇌ methylglyoxal [extracellular]. HMR_5011, no gene assigned.
- D-3-amino-isobutanoate [cytosol] → D-3-amino-isobutanoate [extracellular]. HMR_5020, no gene assigned.
- NH4+ [cytosol] ⇌ NH4+ [extracellular]. HMR_5023, encoded by RHAG.
- albumin [cytosol] ⇌ albumin [extracellular]. HMR_5198, no gene assigned. PMID 15843442, 2396980, 3578517, 9160046.
- albumin [extracellular] → albumin [lysosome]. HMR_5197, no gene assigned. PMID 15843442, 2396980, 3578517, 9160046.
- antichymotrypsin [cytosol] ⇌ antichymotrypsin [extracellular]. HMR_5200, no gene assigned.
- antichymotrypsin [extracellular] → antichymotrypsin [lysosome]. HMR_5199, no gene assigned.
- antitrypsin [cytosol] ⇌ antitrypsin [extracellular]. HMR_5202, no gene assigned. PMID 12023832, 15843442, 2396980, 3578517, 7544533, 9160046.
- antitrypsin [extracellular] → antitrypsin [lysosome]. HMR_5201, no gene assigned. PMID 12023832, 15843442, 2396980, 3578517, 7544533, 9160046.
- apoA1 [cytosol] ⇌ apoA1 [extracellular]. HMR_5206, no gene assigned. PMID 15976321, 16680030.
- apoA1 [extracellular] → apoA1 [lysosome]. HMR_5204, no gene assigned. PMID 12006608.
- fibrinogen [cytosol] ⇌ fibrinogen [extracellular]. HMR_5213, no gene assigned. PMID 10766195, 11460506, 18676163, 2695254.
- fibrinogen [extracellular] → fibrinogen [lysosome]. HMR_5212, no gene assigned. PMID 10766195, 11460506, 18676163, 2695254.
- haptoglobin [cytosol] ⇌ haptoglobin [extracellular]. HMR_5215, no gene assigned.
- haptoglobin [extracellular] → haptoglobin [lysosome]. HMR_5214, no gene assigned.
- plasminogen [cytosol] ⇌ plasminogen [extracellular]. HMR_5216, no gene assigned.
- plasminogen [extracellular] → plasminogen [lysosome]. HMR_5217, no gene assigned.
- prothrombin [cytosol] ⇌ prothrombin [extracellular]. HMR_5219, no gene assigned.
- prothrombin [extracellular] → prothrombin [lysosome]. HMR_5218, no gene assigned.
- m00186c [cytosol] ⇌ m00186s [extracellular]. HMR_5221, no gene assigned.
- m00186s [extracellular] → m00186l [lysosome]. HMR_5220, no gene assigned.
- LPL [cytosol] ⇌ LPL [extracellular]. HMR_5231, no gene assigned.
- HDL remnant [extracellular] → HDL remnant [lysosome]. HMR_5232, no gene assigned.
- HDL [endoplasmic reticulum] → HDL [extracellular]. HMR_5236, no gene assigned.
- LDL remnant [extracellular] → LDL remnant [lysosome]. HMR_5237, no gene assigned.
- LDL [endoplasmic reticulum] → LDL [extracellular]. HMR_5240, no gene assigned.
- chylomicron remnant [extracellular] → chylomicron remnant [lysosome]. HMR_5246, encoded by LDLR.
- ATP [cytosol] + H2O [cytosol] + K+ [extracellular] + Na+ [cytosol] → ADP [cytosol] + H+ [cytosol] + K+ [cytosol] + Na+ [extracellular] + Pi [cytosol]. HMR_5295 (EC 3.6.3.9), encoded by (ATP1B4 and FXYD2 and ATP1A1) or (ATP1A2 and ATP1B2 and FXYD2) or (ATP1A2 and ATP1B3 and FXYD2) or (ATP1B4 and ATP1A3 and FXYD2) or (ATP1A3 and FXYD2 and ATP1B1) or (ATP1A3 and ATP1B2 and FXYD2) or (ATP1B3 and ATP1A3 and FXYD2) or (ATP1B4 and ATP1A4 and FXYD2) or (ATP1A4 and FXYD2 and ATP1B1) or (ATP1B2 and ATP1A4 and FXYD2) or (ATP1B3 and ATP1A4 and FXYD2) or (FXYD2 and ATP1B1 and ATP1A1) or (ATP1B2 and FXYD2 and ATP1A1) or (ATP1B3 and FXYD2 and ATP1A1) or (ATP1A2 and ATP1B4 and FXYD2) or (ATP1A2 and FXYD2 and ATP1B1). PMID 2835623, 6258180.
- methanol [cytosol] ⇌ methanol [extracellular]. HMR_5296, no gene assigned.
- ATP [cytosol] ⇌ ATP [extracellular]. HMR_5303, no gene assigned. PMID 10913128, 11147574, 11557556, 12269403, 14613890, 15210701, 15958381, 17124168, 179827, 18697206, 3031070, 3244197, 9305892.
- H+ [extracellular] + Pi [extracellular] → H+ [cytosol] + Pi [cytosol]. HMR_5413, encoded by SLC20A1 or SLC20A2.
- ATP [cytosol] + H2O [cytosol] + 2 K+ [extracellular] + 3 Na+ [cytosol] → ADP [cytosol] + H+ [cytosol] + 2 K+ [cytosol] + 3 Na+ [extracellular] + Pi [cytosol]. HMR_5429, encoded by (ATP1B4 and FXYD2 and ATP1A1) or (ATP1A2 and ATP1B2 and FXYD2) or (ATP1A2 and ATP1B3 and FXYD2) or (ATP1B4 and ATP1A3 and FXYD2) or (ATP1A3 and FXYD2 and ATP1B1) or (ATP1A3 and ATP1B2 and FXYD2) or (ATP1B3 and ATP1A3 and FXYD2) or (ATP1B4 and ATP1A4 and FXYD2) or (ATP1A4 and FXYD2 and ATP1B1) or (ATP1B2 and ATP1A4 and FXYD2) or (ATP1B3 and ATP1A4 and FXYD2) or (FXYD2 and ATP1B1 and ATP1A1) or (ATP1B2 and FXYD2 and ATP1A1) or (ATP1B3 and FXYD2 and ATP1A1) or (ATP1A2 and ATP1B4 and FXYD2) or (ATP1A2 and FXYD2 and ATP1B1).